AGORA2 Enterococcus faecalis B2488: genome-scale metabolic model of Enterococcus faecalis B2488 (version 2.01)
AGORA2 reconstructs the metabolism of human-associated microbes: drafts from KBase/ModelSEED refined with the DEMETER pipeline (Heinken et al. 2023, PMID 36658342).

The model has 1233 reactions, 1065 metabolites and 787 genes. Metabolites by compartment: cytosol 900, extracellular space 165.

Subsystems (reactions, genes):
- Exchange/demand reaction: 180, 127
- Transport, extracellular: 174, 181
- Glycerophospholipid metabolism: 155, 21
- Fatty acid synthesis: 109, 6
- Nucleotide interconversion: 71, 37
- Cell wall biosynthesis: 64, 29
- Glycolysis/gluconeogenesis: 30, 36
- Ubiquinone and other terpenoid-quinone biosynthesis: 24, 11
- Folate metabolism: 22, 17
- Pyrimidine synthesis: 22, 15
- Pentose phosphate pathway: 20, 16
- Peptide metabolism: 18, 2
- Pyruvate metabolism: 17, 23
- Pyrimidine catabolism: 16, 12
- Valine, leucine, and isoleucine metabolism: 14, 7
- Arginine and proline metabolism: 14, 18
- Purine catabolism: 12, 12
- Aminosugar metabolism: 12, 16
- Terpenoid backbone biosynthesis: 12, 6
- Vitamin B12 metabolism: 11, 1
- CoA synthesis: 11, 12
- Purine synthesis: 11, 12
- Methionine and cysteine metabolism: 11, 16
- Reactions with no subsystem: 11, 10
- Phenylalanine metabolism: 11, 14
- Fructose and mannose metabolism: 11, 9
- NAD metabolism: 11, 9
- Glycine, serine, alanine, and threonine metabolism: 10, 8
- Starch and sucrose metabolism: 10, 12
- Thiamine metabolism: 9, 10
- Galactose metabolism: 8, 13
- Lysine metabolism: 7, 6
- Pentose and glucuronate interconversions: 7, 9
- Heme synthesis: 7, 2
- Alanine and aspartate metabolism: 6, 7
- Glutamate metabolism: 6, 6
- Drug metabolism: 6, 7
- Vitamin B2 metabolism: 6, 7
- Tyrosine metabolism: 5, 6
- Squalene and cholesterol synthesis: 5, 5
- Propanoate metabolism: 4, 4
- Nucleotide salvage pathway: 4, 4
- Glutathione metabolism: 4, 4
- Citric acid cycle: 4, 6
- Cholesterol metabolism: 4, 5
- Urea cycle: 4, 1
- Fatty acid oxidation: 3, 5
- Butanoate metabolism: 3, 2
- Plant polysaccharide degradation: 3, 0
- Inositol phosphate metabolism: 3, 1
- Glyoxylate and dicarboxylate metabolism: 3, 2
- ROS detoxification: 3, 3
- Benzoate degradation: 2, 2
- Vitamin B6 metabolism: 2, 1
- Nucleotide sugar metabolism: 2, 3
- tRNA Charging: 2, 1
- Selenoamino acid metabolism: 2, 2
- Unassigned: 2, 5
- Aminobenzoate degradation: 1, 1
- Ascorbate and aldarate metabolism: 1, 1
- Beta-alanine metabolism: 1, 1
- Biotin metabolism: 1, 3
- Heparan sulfate degradation: 1, 3
- Tetrahydrobiopterin metabolism: 1, 1
- Miscellaneous: 1, 0
- Biosynthesis of siderophore group nonribosomal peptides: 1, 1
- Oxidative phosphorylation: 1, 1
- Lipoate metabolism: 1, 2
- Lipopolysaccharide biosynthesis: 1, 1
- Others: 1, 1
- Sulfur metabolism: 1, 2